Xylene degradation in Prevotella sp. CAG:617 (metagenomic species pangenome msp_0681)
Subsystem of Gut microbiome atlas model msp_0681, a genome-scale metabolic model of Prevotella sp. CAG:617 (metagenomic species pangenome msp_0681). It holds 4 reactions.
The model file names no subsystems; reactions are grouped by the subsystem or pathway that their identifiers have in BiGG, VMH, KEGG or MetaCyc, so a group may be only a fragment of its pathway.

- NADH + O2 + H+ + Toluate -> NAD + 4-Methylcyclohexa-3,5-diene-1,2-cis-diol-1-carboxylic acid in the cytosol. benzoate 1,2-dioxygenase (EC 1.14.12.-, 1.14.12.10), no gene assigned.
- NADPH + O2 + H+ + Toluate -> NADP + 4-Methylcyclohexa-3,5-diene-1,2-cis-diol-1-carboxylic acid in the cytosol. rxn03603 (EC 1.14.12.-), no gene assigned.
- NADH + O2 + H+ + o-Toluate -> NAD + 1,2-Dihydroxy-6-methylcyclohexa-3,5-dienecarboxylate in the cytosol. rxn03728 (EC 1.14.12.-), no gene assigned.
- NADH + O2 + H+ + m-toluate -> NAD + 1,2-Dihydroxy-3-methylcyclohexa-3,5-dienecarboxylate in the cytosol. benzoate 1,2-dioxygenase (EC 1.14.12.-, 1.14.12.10), no gene assigned.